One subsystem of SRR9220420.asm1 (Gibbons-Lab/2021_microbiome_course_data), a genome-scale metabolic model of an organism or community that the file does not name: 19 reactions and 12 genes.
The model file names no subsystems; reactions are grouped by the subsystem or pathway that their identifiers have in BiGG, VMH, KEGG or MetaCyc, so a group may be only a fragment of its pathway.

1. Adenylate kinase (Inorganic triphosphate), EC 2.7.4.3
   AMP + Inorganic triphosphate <=> ADP + Diphosphate  (cytosol)
   Genes: k141_22_14

2. Adenylate kinase (Inorganic triphosphate)
   AMP + Inorganic triphosphate <=> ADP + Diphosphate  (cytosol)
   Genes: k141_22_14

3. NCAIR synthetase and NCAIR mutase
   5-amino-1-(5-phospho-D-ribosyl)imidazole + ATP + Bicarbonate => 5-amino-1-(5-phospho-D-ribosyl)imidazole-4-carboxylate + ADP + H+ + Phosphate  (cytosol)
   Genes: k141_70_52

4. Carbamate kinase
   ATP + CO2 + Ammonium => ADP + Carbamoyl phosphate + 2 H+  (cytosol)
   Genes: k141_70_174

5. CTP synthase  NH3, EC 6.3.4.2
   ATP + Ammonium + UTP => ADP + CTP + 2 H+ + Phosphate  (cytosol)
   Genes: k141_66_6

6. Cytidylate kinase (dCMP,dGTP)
   Cytidine + DGTP <=> CMP + DGDP + H+  (cytosol)

7. Dihydoorotic acid dehydrogenase NAD
   (S)-Dihydroorotate + NAD+ => H+ + NADH + Orotate  (cytosol)
   Genes: k141_40_70

8. Deoxyribokinase
   ATP + Deoxyribose => 2-Deoxy-D-ribose 5-phosphate + ADP + H+  (cytosol)
   Genes: k141_70_107

9. DUTP diphosphatase
   DUTP + H2O => DUMP + Diphosphate + H+  (cytosol)
   Genes: k141_40_112

10. Glutamyl-tRNA synthetase
   ATP + L-Glutamate + TRNA (Glu) => AMP + L-Glutamyl-tRNA(Glu) + Diphosphate  (cytosol)
   Genes: k141_34_18

11. 5-Methylcytosine aminohydrolase, EC 3.5.4.1
   5-Methylcytosine + H2O + H+ => Ammonium + Thymine  (cytosol)
   Genes: k141_48_63

12. NAD kinase dTTP
   DTTP + NAD+ <=> DTDP + NADP+ + H+  (cytosol)
   Genes: k141_34_58

13. Nucleoside triphosphate pyrophosphorylase (ditp)
   DITP(4-) + H2O => DIMP C10H12N4O7P + Diphosphate + H+  (cytosol)
   Genes: k141_25_59

14. Nucleoside triphosphate pyrophosphorylase (xtp)
   H2O + XTP => Diphosphate + Xanthosine 5'-phosphate + H+  (cytosol)
   Genes: k141_25_59

15. Nucleoside triphosphate pyrophosphorylase (dgtp)
   DGTP + H2O => DGMP + Diphosphate + H+  (cytosol)
   Genes: k141_25_59

16. Nucleoside triphosphate pyrophosphorylase (gtp)
   GTP + H2O => GMP + Diphosphate + H+  (cytosol)
   Genes: k141_25_59

17. Nucleoside triphosphate pyrophosphorylase (utp)
   H2O + UTP => Diphosphate + UMP + H+  (cytosol)
   Genes: k141_25_59

18. Nucleoside triphosphate pyrophosphorylase (itp)
   H2O + ITP => IMP + Diphosphate + H+  (cytosol)
   Genes: k141_25_59

19. ITP cytidine 5'-phosphotransferase
   Cytidine + ITP => CMP + IDP + H+  (cytosol)
   Genes: k141_19_18

Genes: k141_22_14, k141_70_52, k141_70_174, k141_66_6, k141_40_70, k141_70_107, k141_40_112, k141_34_18, k141_48_63, k141_34_58, k141_25_59, k141_19_18

Subsystem: Nucleotide Metabolism